One subsystem of SRR9220252.asm1 (Gibbons-Lab/2021_microbiome_course_data), a genome-scale metabolic model of an organism or community that the file does not name: 3 reactions and 5 genes.
The model file names no subsystems; reactions are grouped by the subsystem or pathway that their identifiers have in BiGG, VMH, KEGG or MetaCyc, so a group may be only a fragment of its pathway.

- H2O + Indole 3 acetaldehyde + NAD+ → 2 H+ + Indole 3 acetate + NADH in the cytosol. Aldehyde dehydrogenase (indole-3-acetaldehyde, NAD) (EC 1.2.1.3), encoded by k141_74_131.
- 2 Oxoadipate + CoA + NAD+ → CO2 + Glutaryl-CoA mitochondria + NADH in the cytosol. ODH2E, no gene assigned.
- 2-Oxoglutarate + L-Tryptophan ⇌ L-Glutamate + Indolepyruvate in the cytosol. Tryptophan transaminase (EC 2.6.1.27), encoded by k141_11_21 or k141_17_4 or k141_74_150 or k141_78_5.

Subsystem: Tryptophan metabolism